modelKMX_PHO (edkerk/pcSecYeastSpecies): Transport (part 16 of 101)
Organism: an organism or community that the file does not name
21476 reactions and 269 genes.
The model file names no subsystems; reactions are grouped by the subsystem or pathway that their identifiers have in BiGG, VMH, KEGG or MetaCyc, so a group may be only a fragment of its pathway.

- H2O[endoplasmic reticulum] + KLMA_40126_G3M9 [endoplasmic reticulum] → D-glucose[endoplasmic reticulum] + KLMA_40126_G2M9 [endoplasmic reticulum]. KLMA_40126_ERNG_FLI_NG_Cwh41p_complex ER Glycan trimming I, no gene assigned.
- H2O[endoplasmic reticulum] + KLMA_40126_G2M9 [endoplasmic reticulum] → D-glucose[endoplasmic reticulum] + KLMA_40126_G1M9 [endoplasmic reticulum]. KLMA_40126_ERNG_FLII_NG_Rot2p_complex ER Glycan trimming II, no gene assigned.
- H2O[endoplasmic reticulum] + KLMA_40126_G1M9 [endoplasmic reticulum] → D-glucose[endoplasmic reticulum] + KLMA_40126_M9 [endoplasmic reticulum]. KLMA_40126_ERNG_FLIII_NG_Rot2p_complex ER Glycan trimming III, no gene assigned.
- H2O[endoplasmic reticulum] + KLMA_40126_M9 [endoplasmic reticulum] → D-mannose [endoplasmic reticulum] + KLMA_40126_M8 [endoplasmic reticulum]. KLMA_40126_ERNG_FLIV_NG_Mns1p_complex ER demanosylation I, no gene assigned.
- H2O[endoplasmic reticulum] + GTP [endoplasmic reticulum] + KLMA_40126_M8 [endoplasmic reticulum] → H+[endoplasmic reticulum] + GDP [endoplasmic reticulum] + phosphate [endoplasmic reticulum] + KLMA_40126_M8_COP_coated [endoplasmic reticulum]. KLMA_40126_M8_COPII_TransM_ERGL1B_sec_Sec12p_Sar1p_Sec23p_Sec24p_Bet1p_Bos1p_complex Pre budding complex forming for soluble proteins, no gene assigned.
- KLMA_40126_M8_COP_coated [endoplasmic reticulum] → KLMA 40126 M8 COP coated [cytoplasm]. KLMA_40126_M8_COPII_common_ERGLA_Sec12p_Sar1p_Sec23p_Sec24p_Erv29p COPII formation, no gene assigned.
- H2O [cytoplasm] + GTP [cytoplasm] + KLMA 40126 M8 COP coated [cytoplasm] → H+ [cytoplasm] + phosphate [cytoplasm] + GDP [cytoplasm] + KLMA 40126 M8[Golgi] [Golgi]. KLMA_40126_M8_COPII_common_ERGLA_Ypt1p_Uso1p_bug1p_Bet3p_Bet5p_Trs20p_Trs23p_Trs31p_Trs33p COPII fusion, no gene assigned.
- 6 H2O[endoplasmic reticulum] + 6 ATP [endoplasmic reticulum] + KLMA_40126_M9 [endoplasmic reticulum] → 6 H+[endoplasmic reticulum] + 6 phosphate [endoplasmic reticulum] + 6 ADP [endoplasmic reticulum] + KLMA_40126_M9_misf [endoplasmic reticulum]. KLMA 40126 M9 ERAD misfold sec Kar2p complex, no gene assigned.
- H2O[endoplasmic reticulum] + KLMA_40126_M9_misf_G1 [endoplasmic reticulum] → D-mannose [endoplasmic reticulum] + KLMA_40126_M9_misf_G2 [endoplasmic reticulum]. KLMA_40126_M9_ER demanosylation_s_ERAD3A_sec_Mns1p_complex, no gene assigned.
- H2O[endoplasmic reticulum] + KLMA_40126_M9_misf_G2 [endoplasmic reticulum] → D-mannose [endoplasmic reticulum] + KLMA_40126_M9_misf_G3 [endoplasmic reticulum]. KLMA_40126_M9_ERNG_FL_NG_Htm1p_Pdi1P complex ER demanosylation, no gene assigned.
- 60 H2O[endoplasmic reticulum] + 60 ATP [endoplasmic reticulum] + KLMA_40126_M9_misf2 [endoplasmic reticulum] → 60 H+[endoplasmic reticulum] + 60 phosphate [endoplasmic reticulum] + 60 ADP [endoplasmic reticulum] + KLMA_40126_M9_misfolding_acc [endoplasmic reticulum]. KLMA 40126 M9 cycle accumulation sec acc kar2p complex, no gene assigned.
- 23 H2O[endoplasmic reticulum] + 23 ATP [endoplasmic reticulum] + KLMA_40147 [endoplasmic reticulum] → 23 H+[endoplasmic reticulum] + 23 phosphate [endoplasmic reticulum] + 23 ADP [endoplasmic reticulum] + KLMA_40147_misf [endoplasmic reticulum]. KLMA 40147 ERAD misfold sec Kar2p complex, no gene assigned.
- 230 H2O[endoplasmic reticulum] + 230 ATP [endoplasmic reticulum] + KLMA_40147_misf2 [endoplasmic reticulum] → 230 H+[endoplasmic reticulum] + 230 phosphate [endoplasmic reticulum] + 230 ADP [endoplasmic reticulum] + KLMA_40147_misfolding_acc [endoplasmic reticulum]. KLMA 40147 cycle accumulation sec acc kar2p complex, no gene assigned.
- H2O[endoplasmic reticulum] + GTP [endoplasmic reticulum] + KLMA_40147 [endoplasmic reticulum] → H+[endoplasmic reticulum] + GDP [endoplasmic reticulum] + phosphate [endoplasmic reticulum] + KLMA_40147_COP_coated [endoplasmic reticulum]. KLMA_40147_COPII_TransM_ERGL1B_sec_Sec12p_Sar1p_Sec23p_Sec24p_Bet1p_Bos1p_complex Pre budding complex forming for soluble proteins, no gene assigned.
- KLMA_40147_COP_coated [endoplasmic reticulum] → KLMA 40147 COP coated [cytoplasm]. KLMA_40147_COPII_common_ERGLA_Sec12p_Sar1p_Sec23p_Sec24p_Erv29p COPII formation, no gene assigned.
- H2O [cytoplasm] + GTP [cytoplasm] + KLMA 40147 COP coated [cytoplasm] → H+ [cytoplasm] + phosphate [cytoplasm] + GDP [cytoplasm] + KLMA_40147[Golgi] [Golgi]. KLMA_40147_COPII_common_ERGLA_Ypt1p_Uso1p_bug1p_Bet3p_Bet5p_Trs20p_Trs23p_Trs31p_Trs33p COPII fusion, no gene assigned.
- H2O[endoplasmic reticulum] + KLMA_40152_GPI_G2 [endoplasmic reticulum] → oleate [endoplasmic reticulum] + KLMA_40152_GPI_G3 [endoplasmic reticulum]. KLMA_40152_GPI_removal of the unsaturated acyl chain at the sn-2 position of diacylglycerol to form lyso-GPI_Per1p, no gene assigned.
- hexacosanoyl-CoA [endoplasmic reticulum] + KLMA_40152_GPI_G3 [endoplasmic reticulum] → H+[endoplasmic reticulum] + coenzyme A[endoplasmic reticulum] + KLMA_40152_GPI_G4 [endoplasmic reticulum]. KLMA_40152_GPI_C26 saturated acyl chain is transferred to the sn-2 position_Gup1p, no gene assigned.
- ceramide-3(C26) [endoplasmic reticulum] + KLMA_40152_GPI_G4 [endoplasmic reticulum] → 1,2-diacyl-sn-glycerol[endoplasmic reticulum] + KLMA_40152_GPI_G5 [endoplasmic reticulum]. KLMA_40152_GPI_the lipid moiety is further changed to ceramide consisting of PHS with a hydroxy-C26 fatty acid_Cwh43p_Gpi7p_Mcd4p_complex, no gene assigned.
- H2O[endoplasmic reticulum] + KLMA_40152_GPI_G5 [endoplasmic reticulum] → O-phosphoethanolamine [endoplasmic reticulum] + KLMA_40152_GPI_G6 [endoplasmic reticulum]. KLMA_40152_GPI_removes a PEtN on the second mannose_Ted1p, no gene assigned.
- 2 H2O[endoplasmic reticulum] + KLMA_40152_GPI_G6_M9_misf_G1 [endoplasmic reticulum] → 2 D-mannose [endoplasmic reticulum] + KLMA_40152_GPI_G6_M9_misf_G2 [endoplasmic reticulum]. KLMA_40152_GPI_G6_M9_ER demanosylation_s_ERAD3A_sec_Mns1p_complex, no gene assigned.
- 2 H2O[endoplasmic reticulum] + KLMA_40152_GPI_G6_M9_misf_G2 [endoplasmic reticulum] → 2 D-mannose [endoplasmic reticulum] + KLMA_40152_GPI_G6_M9_misf_G3 [endoplasmic reticulum]. KLMA_40152_GPI_G6_M9_ERNG_FL_NG_Htm1p_Pdi1P complex ER demanosylation, no gene assigned.
- H2O[endoplasmic reticulum] + KLMA_40152_GPI_G6_M9_misf_G3 [endoplasmic reticulum] → 6-O-2-O-alpha-D-mannosyl-(1-2)-{alpha-D-mannosyl-2-O-((2-aminoethyl)phosphoryl)-(1-2)-alpha-D-mannosyl-(1-6)-2-O-((2-aminoethyl)phosphoryl)-alpha-D-mannosyl-(1-4)-alpha-D-glucosaminyl}-O-inositol-P-ceramide C (C26) [endoplasmic reticulum] + KLMA_40152_GPI_G6_M9_misf_G4 [endoplasmic reticulum]. KLMA 40152 GPI G6 M9 GPImisfoldII, no gene assigned.
- 6-O-2-O-alpha-D-mannosyl-(1-2)-{alpha-D-mannosyl-2-O-((2-aminoethyl)phosphoryl)-(1-2)-alpha-D-mannosyl-(1-6)-2-O-((2-aminoethyl)phosphoryl)-alpha-D-mannosyl-(1-4)-alpha-D-glucosaminyl}-O-inositol-P-ceramide C (C26) [endoplasmic reticulum] + KLMA_30116 [endoplasmic reticulum] → H2O[endoplasmic reticulum] + KLMA_30116_GPI_G6 [endoplasmic reticulum]. KLMA_30116_GPI_GPI transfer using sugar and lipid dispatched from misfolded GPI protein_GPIR_complex, no gene assigned.
- Glucose(3)Mannose(9)GlucoseNAc(2)-PP-dolichol [endoplasmic reticulum] + KLMA_30116_GPI_G6 [endoplasmic reticulum] → dolichyl phosphate[endoplasmic reticulum] + KLMA_30116_GPI_G6_G3M9 [endoplasmic reticulum]. KLMA_30116_GPI_G6_ERNG_NG_OSTC_complex ER N-glycosylation, no gene assigned.
- H2O[endoplasmic reticulum] + KLMA_30116_GPI_G6_G3M9 [endoplasmic reticulum] → D-glucose[endoplasmic reticulum] + KLMA_30116_GPI_G6_G2M9 [endoplasmic reticulum]. KLMA_30116_GPI_G6_ERNG_FLI_NG_Cwh41p_complex ER Glycan trimming I, no gene assigned.
- H2O[endoplasmic reticulum] + KLMA_30116_GPI_G6_G2M9 [endoplasmic reticulum] → D-glucose[endoplasmic reticulum] + KLMA_30116_GPI_G6_G1M9 [endoplasmic reticulum]. KLMA_30116_GPI_G6_ERNG_FLII_NG_Rot2p_complex ER Glycan trimming II, no gene assigned.
- H2O[endoplasmic reticulum] + KLMA_30116_GPI_G6_G1M9 [endoplasmic reticulum] → D-glucose[endoplasmic reticulum] + KLMA_30116_GPI_G6_M9 [endoplasmic reticulum]. KLMA_30116_GPI_G6_ERNG_FLIII_NG_Rot2p_complex ER Glycan trimming III, no gene assigned.
- H2O[endoplasmic reticulum] + KLMA_30116_GPI_G6_M9 [endoplasmic reticulum] → D-mannose [endoplasmic reticulum] + KLMA_30116_GPI_G6_M8 [endoplasmic reticulum]. KLMA_30116_GPI_G6_ERNG_FLIV_NG_Mns1p_complex ER demanosylation I, no gene assigned.
- H2O[endoplasmic reticulum] + GTP [endoplasmic reticulum] + KLMA_30116_GPI_G6_M8 [endoplasmic reticulum] → H+[endoplasmic reticulum] + GDP [endoplasmic reticulum] + phosphate [endoplasmic reticulum] + KLMA_30116_GPI_G6_M8_GPI_G1_COP [endoplasmic reticulum]. KLMA_30116_GPI_G6_M8_COPII_GPI_ERGL1C_sec_Sec12p_Sar1p_Sec23p_Sec24p_Emp24p_Erp1p_Erp2p_Erv25p_Bos1p_Bet1p_complex Pre budding complex forming for GPI-anchored proteins, no gene assigned.
- KLMA_30116_GPI_G6_M8_GPI_G1_COP [endoplasmic reticulum] → KLMA 30116 GPI G6 M8 GPI G2 COP [cytoplasm]. KLMA_30116_GPI_G6_M8_COPII_GPI_ERGLB_Sec13p_Sec31p_Sec16p_Sed4p_Sec5p_Sec17p COPII formation, no gene assigned.
- H2O [cytoplasm] + GTP [cytoplasm] + KLMA 30116 GPI G6 M8 GPI G2 COP [cytoplasm] → H+ [cytoplasm] + phosphate [cytoplasm] + GDP [cytoplasm] + KLMA 30116 GPI G6 M8[Golgi] [Golgi]. KLMA_30116_GPI_G6_M8_COPII_GPI_ERGLB_Ypt1p_Uso1p_bug1p_Bet3p_Bet5p_Trs20p_Trs23p_Trs31p_Trs33p COPII fusion, no gene assigned.
- 5 H2O[endoplasmic reticulum] + 5 ATP [endoplasmic reticulum] + KLMA_30116_GPI_G6_M9 [endoplasmic reticulum] → 5 H+[endoplasmic reticulum] + 5 phosphate [endoplasmic reticulum] + 5 ADP [endoplasmic reticulum] + KLMA_30116_GPI_G6_M9_misf [endoplasmic reticulum]. KLMA 30116 GPI G6 M9 ERAD misfold sec Kar2p complex, no gene assigned.
- 60 H2O[endoplasmic reticulum] + 60 ATP [endoplasmic reticulum] + KLMA_40152_GPI_G6_M9_misf2 [endoplasmic reticulum] → 60 H+[endoplasmic reticulum] + 60 phosphate [endoplasmic reticulum] + 60 ADP [endoplasmic reticulum] + KLMA_40152_GPI_G6_M9_misfolding_acc [endoplasmic reticulum]. KLMA 40152 GPI G6 M9 cycle accumulation sec acc kar2p complex, no gene assigned.
- 11 H2O[endoplasmic reticulum] + KLMA_40176_OG_M1_G3M9 [endoplasmic reticulum] → 11 D-glucose[endoplasmic reticulum] + KLMA_40176_OG_M1_G2M9 [endoplasmic reticulum]. KLMA_40176_OG_M1_ERNG_FLI_NG_Cwh41p_complex ER Glycan trimming I, no gene assigned.
- 11 H2O[endoplasmic reticulum] + KLMA_40176_OG_M1_G2M9 [endoplasmic reticulum] → 11 D-glucose[endoplasmic reticulum] + KLMA_40176_OG_M1_G1M9 [endoplasmic reticulum]. KLMA_40176_OG_M1_ERNG_FLII_NG_Rot2p_complex ER Glycan trimming II, no gene assigned.
- 11 H2O[endoplasmic reticulum] + KLMA_40176_OG_M1_G1M9 [endoplasmic reticulum] → 11 D-glucose[endoplasmic reticulum] + KLMA_40176_OG_M1_M9 [endoplasmic reticulum]. KLMA_40176_OG_M1_ERNG_FLIII_NG_Rot2p_complex ER Glycan trimming III, no gene assigned.
- 11 H2O[endoplasmic reticulum] + KLMA_40176_OG_M1_M9 [endoplasmic reticulum] → 11 D-mannose [endoplasmic reticulum] + KLMA_40176_OG_M1_M8 [endoplasmic reticulum]. KLMA_40176_OG_M1_ERNG_FLIV_NG_Mns1p_complex ER demanosylation I, no gene assigned.
- H2O[endoplasmic reticulum] + GTP [endoplasmic reticulum] + KLMA_40176_OG_M1_M8 [endoplasmic reticulum] → H+[endoplasmic reticulum] + GDP [endoplasmic reticulum] + phosphate [endoplasmic reticulum] + KLMA_40176_OG_M1_M8_COP_coated [endoplasmic reticulum]. KLMA_40176_OG_M1_M8_COPII_TransM_ERGL1B_sec_Sec12p_Sar1p_Sec23p_Sec24p_Bet1p_Bos1p_complex Pre budding complex forming for soluble proteins, no gene assigned.
- KLMA_40176_OG_M1_M8_COP_coated [endoplasmic reticulum] → KLMA 40176 OG M1 M8 COP coated [cytoplasm]. KLMA_40176_OG_M1_M8_COPII_common_ERGLA_Sec12p_Sar1p_Sec23p_Sec24p_Erv29p COPII formation, no gene assigned.
- H2O [cytoplasm] + GTP [cytoplasm] + KLMA 40176 OG M1 M8 COP coated [cytoplasm] → H+ [cytoplasm] + phosphate [cytoplasm] + GDP [cytoplasm] + KLMA 40176 OG M1 M8[Golgi] [Golgi]. KLMA_40176_OG_M1_M8_COPII_common_ERGLA_Ypt1p_Uso1p_bug1p_Bet3p_Bet5p_Trs20p_Trs23p_Trs31p_Trs33p COPII fusion, no gene assigned.
- 38 H2O[endoplasmic reticulum] + 38 ATP [endoplasmic reticulum] + KLMA_40176_OG_M1_M9 [endoplasmic reticulum] → 38 H+[endoplasmic reticulum] + 38 phosphate [endoplasmic reticulum] + 38 ADP [endoplasmic reticulum] + KLMA_40176_OG_M1_M9_misf [endoplasmic reticulum]. KLMA 40176 OG M1 M9 ERAD misfold sec Kar2p complex, no gene assigned.
- 11 H2O[endoplasmic reticulum] + KLMA_40176_OG_M1_M9_misf_G1 [endoplasmic reticulum] → 11 D-mannose [endoplasmic reticulum] + KLMA_40176_OG_M1_M9_misf_G2 [endoplasmic reticulum]. KLMA_40176_OG_M1_M9_ER demanosylation_s_ERAD3A_sec_Mns1p_complex, no gene assigned.
- 11 H2O[endoplasmic reticulum] + KLMA_40176_OG_M1_M9_misf_G2 [endoplasmic reticulum] → 11 D-mannose [endoplasmic reticulum] + KLMA_40176_OG_M1_M9_misf_G3 [endoplasmic reticulum]. KLMA_40176_OG_M1_M9_ERNG_FL_NG_Htm1p_Pdi1P complex ER demanosylation, no gene assigned.
- 380 H2O[endoplasmic reticulum] + 380 ATP [endoplasmic reticulum] + KLMA_40176_OG_M1_M9_misf2 [endoplasmic reticulum] → 380 H+[endoplasmic reticulum] + 380 phosphate [endoplasmic reticulum] + 380 ADP [endoplasmic reticulum] + KLMA_40176_OG_M1_M9_misfolding_acc [endoplasmic reticulum]. KLMA 40176 OG M1 M9 cycle accumulation sec acc kar2p complex, no gene assigned.
- 15 H2O[endoplasmic reticulum] + 15 ATP [endoplasmic reticulum] + KLMA_40179_OG_M1 [endoplasmic reticulum] → 15 H+[endoplasmic reticulum] + 15 phosphate [endoplasmic reticulum] + 15 ADP [endoplasmic reticulum] + KLMA_40179_OG_M1_misf [endoplasmic reticulum]. KLMA 40179 OG M1 ERAD misfold sec Kar2p complex, no gene assigned.
- 150 H2O[endoplasmic reticulum] + 150 ATP [endoplasmic reticulum] + KLMA_40179_OG_M1_misf2 [endoplasmic reticulum] → 150 H+[endoplasmic reticulum] + 150 phosphate [endoplasmic reticulum] + 150 ADP [endoplasmic reticulum] + KLMA_40179_OG_M1_misfolding_acc [endoplasmic reticulum]. KLMA 40179 OG M1 cycle accumulation sec acc kar2p complex, no gene assigned.
- H2O[endoplasmic reticulum] + GTP [endoplasmic reticulum] + KLMA_40179_OG_M1 [endoplasmic reticulum] → H+[endoplasmic reticulum] + GDP [endoplasmic reticulum] + phosphate [endoplasmic reticulum] + KLMA_40179_OG_M1_COP_coated [endoplasmic reticulum]. KLMA_40179_OG_M1_COPII_TransM_ERGL1B_sec_Sec12p_Sar1p_Sec23p_Sec24p_Bet1p_Bos1p_complex Pre budding complex forming for soluble proteins, no gene assigned.
- KLMA_40179_OG_M1_COP_coated [endoplasmic reticulum] → KLMA 40179 OG M1 COP coated [cytoplasm]. KLMA_40179_OG_M1_COPII_common_ERGLA_Sec12p_Sar1p_Sec23p_Sec24p_Erv29p COPII formation, no gene assigned.
- H2O [cytoplasm] + GTP [cytoplasm] + KLMA 40179 OG M1 COP coated [cytoplasm] → H+ [cytoplasm] + phosphate [cytoplasm] + GDP [cytoplasm] + KLMA 40179 OG M1[Golgi] [Golgi]. KLMA_40179_OG_M1_COPII_common_ERGLA_Ypt1p_Uso1p_bug1p_Bet3p_Bet5p_Trs20p_Trs23p_Trs31p_Trs33p COPII fusion, no gene assigned.
- 5 H2O[endoplasmic reticulum] + KLMA_40217_OG_M1_G3M9 [endoplasmic reticulum] → 5 D-glucose[endoplasmic reticulum] + KLMA_40217_OG_M1_G2M9 [endoplasmic reticulum]. KLMA_40217_OG_M1_ERNG_FLI_NG_Cwh41p_complex ER Glycan trimming I, no gene assigned.
- 5 H2O[endoplasmic reticulum] + KLMA_40217_OG_M1_G2M9 [endoplasmic reticulum] → 5 D-glucose[endoplasmic reticulum] + KLMA_40217_OG_M1_G1M9 [endoplasmic reticulum]. KLMA_40217_OG_M1_ERNG_FLII_NG_Rot2p_complex ER Glycan trimming II, no gene assigned.
- 5 H2O[endoplasmic reticulum] + KLMA_40217_OG_M1_G1M9 [endoplasmic reticulum] → 5 D-glucose[endoplasmic reticulum] + KLMA_40217_OG_M1_M9 [endoplasmic reticulum]. KLMA_40217_OG_M1_ERNG_FLIII_NG_Rot2p_complex ER Glycan trimming III, no gene assigned.
- 5 H2O[endoplasmic reticulum] + KLMA_40217_OG_M1_M9 [endoplasmic reticulum] → 5 D-mannose [endoplasmic reticulum] + KLMA_40217_OG_M1_M8 [endoplasmic reticulum]. KLMA_40217_OG_M1_ERNG_FLIV_NG_Mns1p_complex ER demanosylation I, no gene assigned.
- H2O[endoplasmic reticulum] + GTP [endoplasmic reticulum] + KLMA_40217_OG_M1_M8 [endoplasmic reticulum] → H+[endoplasmic reticulum] + GDP [endoplasmic reticulum] + phosphate [endoplasmic reticulum] + KLMA_40217_OG_M1_M8_COP_coated [endoplasmic reticulum]. KLMA_40217_OG_M1_M8_COPII_TransM_ERGL1B_sec_Sec12p_Sar1p_Sec23p_Sec24p_Bet1p_Bos1p_complex Pre budding complex forming for soluble proteins, no gene assigned.
- KLMA_40217_OG_M1_M8_COP_coated [endoplasmic reticulum] → KLMA 40217 OG M1 M8 COP coated [cytoplasm]. KLMA_40217_OG_M1_M8_COPII_common_ERGLA_Sec12p_Sar1p_Sec23p_Sec24p_Erv29p COPII formation, no gene assigned.
- H2O [cytoplasm] + GTP [cytoplasm] + KLMA 40217 OG M1 M8 COP coated [cytoplasm] → H+ [cytoplasm] + phosphate [cytoplasm] + GDP [cytoplasm] + KLMA 40217 OG M1 M8[Golgi] [Golgi]. KLMA_40217_OG_M1_M8_COPII_common_ERGLA_Ypt1p_Uso1p_bug1p_Bet3p_Bet5p_Trs20p_Trs23p_Trs31p_Trs33p COPII fusion, no gene assigned.
- 25 H2O[endoplasmic reticulum] + 25 ATP [endoplasmic reticulum] + KLMA_40217_OG_M1_M9 [endoplasmic reticulum] → 25 H+[endoplasmic reticulum] + 25 phosphate [endoplasmic reticulum] + 25 ADP [endoplasmic reticulum] + KLMA_40217_OG_M1_M9_misf [endoplasmic reticulum]. KLMA 40217 OG M1 M9 ERAD misfold sec Kar2p complex, no gene assigned.
- 5 H2O[endoplasmic reticulum] + KLMA_40217_OG_M1_M9_misf_G1 [endoplasmic reticulum] → 5 D-mannose [endoplasmic reticulum] + KLMA_40217_OG_M1_M9_misf_G2 [endoplasmic reticulum]. KLMA_40217_OG_M1_M9_ER demanosylation_s_ERAD3A_sec_Mns1p_complex, no gene assigned.
- 5 H2O[endoplasmic reticulum] + KLMA_40217_OG_M1_M9_misf_G2 [endoplasmic reticulum] → 5 D-mannose [endoplasmic reticulum] + KLMA_40217_OG_M1_M9_misf_G3 [endoplasmic reticulum]. KLMA_40217_OG_M1_M9_ERNG_FL_NG_Htm1p_Pdi1P complex ER demanosylation, no gene assigned.
- 250 H2O[endoplasmic reticulum] + 250 ATP [endoplasmic reticulum] + KLMA_40217_OG_M1_M9_misf2 [endoplasmic reticulum] → 250 H+[endoplasmic reticulum] + 250 phosphate [endoplasmic reticulum] + 250 ADP [endoplasmic reticulum] + KLMA_40217_OG_M1_M9_misfolding_acc [endoplasmic reticulum]. KLMA 40217 OG M1 M9 cycle accumulation sec acc kar2p complex, no gene assigned.
- 37 H2O[endoplasmic reticulum] + 37 ATP [endoplasmic reticulum] + KLMA_40244 [endoplasmic reticulum] → 37 H+[endoplasmic reticulum] + 37 phosphate [endoplasmic reticulum] + 37 ADP [endoplasmic reticulum] + KLMA_40244_misf [endoplasmic reticulum]. KLMA 40244 ERAD misfold sec Kar2p complex, no gene assigned.
- 370 H2O[endoplasmic reticulum] + 370 ATP [endoplasmic reticulum] + KLMA_40244_misf2 [endoplasmic reticulum] → 370 H+[endoplasmic reticulum] + 370 phosphate [endoplasmic reticulum] + 370 ADP [endoplasmic reticulum] + KLMA_40244_misfolding_acc [endoplasmic reticulum]. KLMA 40244 cycle accumulation sec acc kar2p complex, no gene assigned.
- H2O[endoplasmic reticulum] + GTP [endoplasmic reticulum] + KLMA_40244 [endoplasmic reticulum] → H+[endoplasmic reticulum] + GDP [endoplasmic reticulum] + phosphate [endoplasmic reticulum] + KLMA_40244_COP_coated [endoplasmic reticulum]. KLMA_40244_COPII_TransM_ERGL1B_sec_Sec12p_Sar1p_Sec23p_Sec24p_Bet1p_Bos1p_complex Pre budding complex forming for soluble proteins, no gene assigned.
- KLMA_40244_COP_coated [endoplasmic reticulum] → KLMA 40244 COP coated [cytoplasm]. KLMA_40244_COPII_common_ERGLA_Sec12p_Sar1p_Sec23p_Sec24p_Erv29p COPII formation, no gene assigned.
- H2O [cytoplasm] + GTP [cytoplasm] + KLMA 40244 COP coated [cytoplasm] → H+ [cytoplasm] + phosphate [cytoplasm] + GDP [cytoplasm] + KLMA_40244[Golgi] [Golgi]. KLMA_40244_COPII_common_ERGLA_Ypt1p_Uso1p_bug1p_Bet3p_Bet5p_Trs20p_Trs23p_Trs31p_Trs33p COPII fusion, no gene assigned.
- 38 H2O[endoplasmic reticulum] + 38 ATP [endoplasmic reticulum] + KLMA_40245 [endoplasmic reticulum] → 38 H+[endoplasmic reticulum] + 38 phosphate [endoplasmic reticulum] + 38 ADP [endoplasmic reticulum] + KLMA_40245_misf [endoplasmic reticulum]. KLMA 40245 ERAD misfold sec Kar2p complex, no gene assigned.
- 380 H2O[endoplasmic reticulum] + 380 ATP [endoplasmic reticulum] + KLMA_40245_misf2 [endoplasmic reticulum] → 380 H+[endoplasmic reticulum] + 380 phosphate [endoplasmic reticulum] + 380 ADP [endoplasmic reticulum] + KLMA_40245_misfolding_acc [endoplasmic reticulum]. KLMA 40245 cycle accumulation sec acc kar2p complex, no gene assigned.
- H2O[endoplasmic reticulum] + GTP [endoplasmic reticulum] + KLMA_40245 [endoplasmic reticulum] → H+[endoplasmic reticulum] + GDP [endoplasmic reticulum] + phosphate [endoplasmic reticulum] + KLMA_40245_COP_coated [endoplasmic reticulum]. KLMA_40245_COPII_TransM_ERGL1B_sec_Sec12p_Sar1p_Sec23p_Sec24p_Bet1p_Bos1p_complex Pre budding complex forming for soluble proteins, no gene assigned.
- KLMA_40245_COP_coated [endoplasmic reticulum] → KLMA 40245 COP coated [cytoplasm]. KLMA_40245_COPII_common_ERGLA_Sec12p_Sar1p_Sec23p_Sec24p_Erv29p COPII formation, no gene assigned.
- H2O [cytoplasm] + GTP [cytoplasm] + KLMA 40245 COP coated [cytoplasm] → H+ [cytoplasm] + phosphate [cytoplasm] + GDP [cytoplasm] + KLMA_40245[Golgi] [Golgi]. KLMA_40245_COPII_common_ERGLA_Ypt1p_Uso1p_bug1p_Bet3p_Bet5p_Trs20p_Trs23p_Trs31p_Trs33p COPII fusion, no gene assigned.
- 2 H2O[endoplasmic reticulum] + KLMA_40257_G3M9 [endoplasmic reticulum] → 2 D-glucose[endoplasmic reticulum] + KLMA_40257_G2M9 [endoplasmic reticulum]. KLMA_40257_ERNG_FLI_NG_Cwh41p_complex ER Glycan trimming I, no gene assigned.
- 2 H2O[endoplasmic reticulum] + KLMA_40257_G2M9 [endoplasmic reticulum] → 2 D-glucose[endoplasmic reticulum] + KLMA_40257_G1M9 [endoplasmic reticulum]. KLMA_40257_ERNG_FLII_NG_Rot2p_complex ER Glycan trimming II, no gene assigned.
- 2 H2O[endoplasmic reticulum] + KLMA_40257_G1M9 [endoplasmic reticulum] → 2 D-glucose[endoplasmic reticulum] + KLMA_40257_M9 [endoplasmic reticulum]. KLMA_40257_ERNG_FLIII_NG_Rot2p_complex ER Glycan trimming III, no gene assigned.
- 2 H2O[endoplasmic reticulum] + KLMA_40257_M9 [endoplasmic reticulum] → 2 D-mannose [endoplasmic reticulum] + KLMA_40257_M8 [endoplasmic reticulum]. KLMA_40257_ERNG_FLIV_NG_Mns1p_complex ER demanosylation I, no gene assigned.
- H2O[endoplasmic reticulum] + GTP [endoplasmic reticulum] + KLMA_40257_M8 [endoplasmic reticulum] → H+[endoplasmic reticulum] + GDP [endoplasmic reticulum] + phosphate [endoplasmic reticulum] + KLMA_40257_M8_COP_coated [endoplasmic reticulum]. KLMA_40257_M8_COPII_TransM_ERGL1B_sec_Sec12p_Sar1p_Sec23p_Sec24p_Bet1p_Bos1p_complex Pre budding complex forming for soluble proteins, no gene assigned.
- KLMA_40257_M8_COP_coated [endoplasmic reticulum] → KLMA 40257 M8 COP coated [cytoplasm]. KLMA_40257_M8_COPII_common_ERGLA_Sec12p_Sar1p_Sec23p_Sec24p_Erv29p COPII formation, no gene assigned.
- H2O [cytoplasm] + GTP [cytoplasm] + KLMA 40257 M8 COP coated [cytoplasm] → H+ [cytoplasm] + phosphate [cytoplasm] + GDP [cytoplasm] + KLMA 40257 M8[Golgi] [Golgi]. KLMA_40257_M8_COPII_common_ERGLA_Ypt1p_Uso1p_bug1p_Bet3p_Bet5p_Trs20p_Trs23p_Trs31p_Trs33p COPII fusion, no gene assigned.
- 19 H2O[endoplasmic reticulum] + 19 ATP [endoplasmic reticulum] + KLMA_40257_M9 [endoplasmic reticulum] → 19 H+[endoplasmic reticulum] + 19 phosphate [endoplasmic reticulum] + 19 ADP [endoplasmic reticulum] + KLMA_40257_M9_misf [endoplasmic reticulum]. KLMA 40257 M9 ERAD misfold sec Kar2p complex, no gene assigned.
- 2 H2O[endoplasmic reticulum] + KLMA_40257_M9_misf_G1 [endoplasmic reticulum] → 2 D-mannose [endoplasmic reticulum] + KLMA_40257_M9_misf_G2 [endoplasmic reticulum]. KLMA_40257_M9_ER demanosylation_s_ERAD3A_sec_Mns1p_complex, no gene assigned.
- 2 H2O[endoplasmic reticulum] + KLMA_40257_M9_misf_G2 [endoplasmic reticulum] → 2 D-mannose [endoplasmic reticulum] + KLMA_40257_M9_misf_G3 [endoplasmic reticulum]. KLMA_40257_M9_ERNG_FL_NG_Htm1p_Pdi1P complex ER demanosylation, no gene assigned.
- 190 H2O[endoplasmic reticulum] + 190 ATP [endoplasmic reticulum] + KLMA_40257_M9_misf2 [endoplasmic reticulum] → 190 H+[endoplasmic reticulum] + 190 phosphate [endoplasmic reticulum] + 190 ADP [endoplasmic reticulum] + KLMA_40257_M9_misfolding_acc [endoplasmic reticulum]. KLMA 40257 M9 cycle accumulation sec acc kar2p complex, no gene assigned.
- 20 H2O[endoplasmic reticulum] + 20 ATP [endoplasmic reticulum] + KLMA_40266 [endoplasmic reticulum] → 20 H+[endoplasmic reticulum] + 20 phosphate [endoplasmic reticulum] + 20 ADP [endoplasmic reticulum] + KLMA_40266_misf [endoplasmic reticulum]. KLMA 40266 ERAD misfold sec Kar2p complex, no gene assigned.
- 200 H2O[endoplasmic reticulum] + 200 ATP [endoplasmic reticulum] + KLMA_40266_misf2 [endoplasmic reticulum] → 200 H+[endoplasmic reticulum] + 200 phosphate [endoplasmic reticulum] + 200 ADP [endoplasmic reticulum] + KLMA_40266_misfolding_acc [endoplasmic reticulum]. KLMA 40266 cycle accumulation sec acc kar2p complex, no gene assigned.
- H2O[endoplasmic reticulum] + GTP [endoplasmic reticulum] + KLMA_40266 [endoplasmic reticulum] → H+[endoplasmic reticulum] + GDP [endoplasmic reticulum] + phosphate [endoplasmic reticulum] + KLMA_40266_COP_coated [endoplasmic reticulum]. KLMA_40266_s_COPII_normal_ERGL1A_sec_Sec12p_Sar1p_Sec23p_Sec24p_Erv29p_Bet1p_Bos1p_complex Pre budding complex forming for soluble proteins, no gene assigned.
- KLMA_40266_COP_coated [endoplasmic reticulum] → KLMA 40266 COP coated [cytoplasm]. KLMA_40266_COPII_common_ERGLA_Sec12p_Sar1p_Sec23p_Sec24p_Erv29p COPII formation, no gene assigned.
- H2O [cytoplasm] + GTP [cytoplasm] + KLMA 40266 COP coated [cytoplasm] → H+ [cytoplasm] + phosphate [cytoplasm] + GDP [cytoplasm] + KLMA_40266[Golgi] [Golgi]. KLMA_40266_COPII_common_ERGLA_Ypt1p_Uso1p_bug1p_Bet3p_Bet5p_Trs20p_Trs23p_Trs31p_Trs33p COPII fusion, no gene assigned.
- 2 H2O[endoplasmic reticulum] + KLMA_40267_OG_M1_G3M9 [endoplasmic reticulum] → 2 D-glucose[endoplasmic reticulum] + KLMA_40267_OG_M1_G2M9 [endoplasmic reticulum]. KLMA_40267_OG_M1_ERNG_FLI_NG_Cwh41p_complex ER Glycan trimming I, no gene assigned.
- 2 H2O[endoplasmic reticulum] + KLMA_40267_OG_M1_G2M9 [endoplasmic reticulum] → 2 D-glucose[endoplasmic reticulum] + KLMA_40267_OG_M1_G1M9 [endoplasmic reticulum]. KLMA_40267_OG_M1_ERNG_FLII_NG_Rot2p_complex ER Glycan trimming II, no gene assigned.
- 2 H2O[endoplasmic reticulum] + KLMA_40267_OG_M1_G1M9 [endoplasmic reticulum] → 2 D-glucose[endoplasmic reticulum] + KLMA_40267_OG_M1_M9 [endoplasmic reticulum]. KLMA_40267_OG_M1_ERNG_FLIII_NG_Rot2p_complex ER Glycan trimming III, no gene assigned.
- 2 H2O[endoplasmic reticulum] + KLMA_40267_OG_M1_M9 [endoplasmic reticulum] → 2 D-mannose [endoplasmic reticulum] + KLMA_40267_OG_M1_M8 [endoplasmic reticulum]. KLMA_40267_OG_M1_ERNG_FLIV_NG_Mns1p_complex ER demanosylation I, no gene assigned.
- H2O[endoplasmic reticulum] + GTP [endoplasmic reticulum] + KLMA_40267_OG_M1_M8 [endoplasmic reticulum] → H+[endoplasmic reticulum] + GDP [endoplasmic reticulum] + phosphate [endoplasmic reticulum] + KLMA_40267_OG_M1_M8_COP_coated [endoplasmic reticulum]. KLMA_40267_OG_M1_M8_COPII_TransM_ERGL1B_sec_Sec12p_Sar1p_Sec23p_Sec24p_Bet1p_Bos1p_complex Pre budding complex forming for soluble proteins, no gene assigned.
- KLMA_40267_OG_M1_M8_COP_coated [endoplasmic reticulum] → KLMA 40267 OG M1 M8 COP coated [cytoplasm]. KLMA_40267_OG_M1_M8_COPII_common_ERGLA_Sec12p_Sar1p_Sec23p_Sec24p_Erv29p COPII formation, no gene assigned.
- H2O [cytoplasm] + GTP [cytoplasm] + KLMA 40267 OG M1 M8 COP coated [cytoplasm] → H+ [cytoplasm] + phosphate [cytoplasm] + GDP [cytoplasm] + KLMA 40267 OG M1 M8[Golgi] [Golgi]. KLMA_40267_OG_M1_M8_COPII_common_ERGLA_Ypt1p_Uso1p_bug1p_Bet3p_Bet5p_Trs20p_Trs23p_Trs31p_Trs33p COPII fusion, no gene assigned.
- 12 H2O[endoplasmic reticulum] + 12 ATP [endoplasmic reticulum] + KLMA_40267_OG_M1_M9 [endoplasmic reticulum] → 12 H+[endoplasmic reticulum] + 12 phosphate [endoplasmic reticulum] + 12 ADP [endoplasmic reticulum] + KLMA_40267_OG_M1_M9_misf [endoplasmic reticulum]. KLMA 40267 OG M1 M9 ERAD misfold sec Kar2p complex, no gene assigned.
- 2 H2O[endoplasmic reticulum] + KLMA_40267_OG_M1_M9_misf_G1 [endoplasmic reticulum] → 2 D-mannose [endoplasmic reticulum] + KLMA_40267_OG_M1_M9_misf_G2 [endoplasmic reticulum]. KLMA_40267_OG_M1_M9_ER demanosylation_s_ERAD3A_sec_Mns1p_complex, no gene assigned.
- 2 H2O[endoplasmic reticulum] + KLMA_40267_OG_M1_M9_misf_G2 [endoplasmic reticulum] → 2 D-mannose [endoplasmic reticulum] + KLMA_40267_OG_M1_M9_misf_G3 [endoplasmic reticulum]. KLMA_40267_OG_M1_M9_ERNG_FL_NG_Htm1p_Pdi1P complex ER demanosylation, no gene assigned.
- 120 H2O[endoplasmic reticulum] + 120 ATP [endoplasmic reticulum] + KLMA_40267_OG_M1_M9_misf2 [endoplasmic reticulum] → 120 H+[endoplasmic reticulum] + 120 phosphate [endoplasmic reticulum] + 120 ADP [endoplasmic reticulum] + KLMA_40267_OG_M1_M9_misfolding_acc [endoplasmic reticulum]. KLMA 40267 OG M1 M9 cycle accumulation sec acc kar2p complex, no gene assigned.
- 0.0394632 6-O-2-O-alpha-D-mannosyl-(1-2)-{alpha-D-mannosyl-2-O-((2-aminoethyl)phosphoryl)-(1-2)-alpha-D-mannosyl-(1-6)-2-O-((2-aminoethyl)phosphoryl)-alpha-D-mannosyl-(1-4)-alpha-D-glucosaminyl}-O-inositol-P-ceramide C (C26) [endoplasmic reticulum] + dummyER_DSB [endoplasmic reticulum] → 0.0394632 H2O[endoplasmic reticulum] + dummyER_DSB_GPI_G6 [endoplasmic reticulum]. dummyER_DSB_GPI_GPI transfer using sugar and lipid dispatched from misfolded GPI protein_GPIR_complex, no gene assigned.
- 0.172611 dolichyl D-mannosyl phosphate [endoplasmic reticulum] + dummyER_DSB_GPI_G6 [endoplasmic reticulum] → 0.172611 dolichyl phosphate[endoplasmic reticulum] + dummyER_DSB_GPI_G6_OG_M1 [endoplasmic reticulum]. dummyER_DSB_GPI_G6_OG_EROG_Pmt2p_Pmt5p_Pmt1p_Pmt6p_Pmt4p_Pmt3p_complex ER O-glycosylation, no gene assigned.
- 0.332226 Glucose(3)Mannose(9)GlucoseNAc(2)-PP-dolichol [endoplasmic reticulum] + dummyER_DSB_GPI_G6_OG_M1 [endoplasmic reticulum] → 0.332226 dolichyl phosphate[endoplasmic reticulum] + dummyER_DSB_GPI_G6_OG_M1_G3M9 [endoplasmic reticulum]. dummyER_DSB_GPI_G6_OG_M1_ERNG_NG_OSTC_complex ER N-glycosylation, no gene assigned.
- 0.332226 H2O[endoplasmic reticulum] + dummyER_DSB_GPI_G6_OG_M1_G3M9 [endoplasmic reticulum] → 0.332226 D-glucose[endoplasmic reticulum] + dummyER_DSB_GPI_G6_OG_M1_G2M9 [endoplasmic reticulum]. dummyER_DSB_GPI_G6_OG_M1_ERNG_FLI_NG_Cwh41p_complex ER Glycan trimming I, no gene assigned.
- 0.332226 H2O[endoplasmic reticulum] + dummyER_DSB_GPI_G6_OG_M1_G2M9 [endoplasmic reticulum] → 0.332226 D-glucose[endoplasmic reticulum] + dummyER_DSB_GPI_G6_OG_M1_G1M9 [endoplasmic reticulum]. dummyER_DSB_GPI_G6_OG_M1_ERNG_FLII_NG_Rot2p_complex ER Glycan trimming II, no gene assigned.
- 0.332226 H2O[endoplasmic reticulum] + dummyER_DSB_GPI_G6_OG_M1_G1M9 [endoplasmic reticulum] → 0.332226 D-glucose[endoplasmic reticulum] + dummyER_DSB_GPI_G6_OG_M1_M9 [endoplasmic reticulum]. dummyER_DSB_GPI_G6_OG_M1_ERNG_FLIII_NG_Rot2p_complex ER Glycan trimming III, no gene assigned.
- 0.332226 H2O[endoplasmic reticulum] + dummyER_DSB_GPI_G6_OG_M1_M9 [endoplasmic reticulum] → 0.332226 D-mannose [endoplasmic reticulum] + dummyER_DSB_GPI_G6_OG_M1_M8 [endoplasmic reticulum]. dummyER_DSB_GPI_G6_OG_M1_ERNG_FLIV_NG_Mns1p_complex ER demanosylation I, no gene assigned.
- H2O[endoplasmic reticulum] + GTP [endoplasmic reticulum] + dummyER_DSB_GPI_G6_OG_M1_M8 [endoplasmic reticulum] → H+[endoplasmic reticulum] + GDP [endoplasmic reticulum] + phosphate [endoplasmic reticulum] + dummyER_DSB_GPI_G6_OG_M1_M8_GPI_G1_COP [endoplasmic reticulum]. dummyER_DSB_GPI_G6_OG_M1_M8_COPII_GPI_ERGL1C_sec_Sec12p_Sar1p_Sec23p_Sec24p_Emp24p_Erp1p_Erp2p_Erv25p_Bos1p_Bet1p_complex Pre budding complex forming for GPI-anchored proteins, no gene assigned.
- dummyER_DSB_GPI_G6_OG_M1_M8_GPI_G1_COP [endoplasmic reticulum] → dummyER DSB GPI G6 OG M1 M8 GPI G2 COP [cytoplasm]. dummyER_DSB_GPI_G6_OG_M1_M8_COPII_GPI_ERGLB_Sec13p_Sec31p_Sec16p_Sed4p_Sec5p_Sec17p COPII formation, no gene assigned.
- H2O [cytoplasm] + GTP [cytoplasm] + dummyER DSB GPI G6 OG M1 M8 GPI G2 COP [cytoplasm] → H+ [cytoplasm] + phosphate [cytoplasm] + GDP [cytoplasm] + dummyER DSB GPI G6 OG M1 M8[Golgi] [Golgi]. dummyER_DSB_GPI_G6_OG_M1_M8_COPII_GPI_ERGLB_Ypt1p_Uso1p_bug1p_Bet3p_Bet5p_Trs20p_Trs23p_Trs31p_Trs33p COPII fusion, no gene assigned.
- 5 H2O[endoplasmic reticulum] + 5 ATP [endoplasmic reticulum] + KLMA_40309 [endoplasmic reticulum] → 5 H+[endoplasmic reticulum] + 5 phosphate [endoplasmic reticulum] + 5 ADP [endoplasmic reticulum] + KLMA_40309_misf [endoplasmic reticulum]. KLMA 40309 ERAD misfold sec Kar2p complex, no gene assigned.
- 50 H2O[endoplasmic reticulum] + 50 ATP [endoplasmic reticulum] + KLMA_40309_misf2 [endoplasmic reticulum] → 50 H+[endoplasmic reticulum] + 50 phosphate [endoplasmic reticulum] + 50 ADP [endoplasmic reticulum] + KLMA_40309_misfolding_acc [endoplasmic reticulum]. KLMA 40309 cycle accumulation sec acc kar2p complex, no gene assigned.
- H2O[endoplasmic reticulum] + GTP [endoplasmic reticulum] + KLMA_40309 [endoplasmic reticulum] → H+[endoplasmic reticulum] + GDP [endoplasmic reticulum] + phosphate [endoplasmic reticulum] + KLMA_40309_COP_coated [endoplasmic reticulum]. KLMA_40309_COPII_TransM_ERGL1B_sec_Sec12p_Sar1p_Sec23p_Sec24p_Bet1p_Bos1p_complex Pre budding complex forming for soluble proteins, no gene assigned.
- KLMA_40309_COP_coated [endoplasmic reticulum] → KLMA 40309 COP coated [cytoplasm]. KLMA_40309_COPII_common_ERGLA_Sec12p_Sar1p_Sec23p_Sec24p_Erv29p COPII formation, no gene assigned.
- H2O [cytoplasm] + GTP [cytoplasm] + KLMA 40309 COP coated [cytoplasm] → H+ [cytoplasm] + phosphate [cytoplasm] + GDP [cytoplasm] + KLMA_40309[Golgi] [Golgi]. KLMA_40309_COPII_common_ERGLA_Ypt1p_Uso1p_bug1p_Bet3p_Bet5p_Trs20p_Trs23p_Trs31p_Trs33p COPII fusion, no gene assigned.
- 2 H2O[endoplasmic reticulum] + KLMA_40337_OG_M1_G3M9 [endoplasmic reticulum] → 2 D-glucose[endoplasmic reticulum] + KLMA_40337_OG_M1_G2M9 [endoplasmic reticulum]. KLMA_40337_OG_M1_ERNG_FLI_NG_Cwh41p_complex ER Glycan trimming I, no gene assigned.
- 2 H2O[endoplasmic reticulum] + KLMA_40337_OG_M1_G2M9 [endoplasmic reticulum] → 2 D-glucose[endoplasmic reticulum] + KLMA_40337_OG_M1_G1M9 [endoplasmic reticulum]. KLMA_40337_OG_M1_ERNG_FLII_NG_Rot2p_complex ER Glycan trimming II, no gene assigned.
- 2 H2O[endoplasmic reticulum] + KLMA_40337_OG_M1_G1M9 [endoplasmic reticulum] → 2 D-glucose[endoplasmic reticulum] + KLMA_40337_OG_M1_M9 [endoplasmic reticulum]. KLMA_40337_OG_M1_ERNG_FLIII_NG_Rot2p_complex ER Glycan trimming III, no gene assigned.
- 2 H2O[endoplasmic reticulum] + KLMA_40337_OG_M1_M9 [endoplasmic reticulum] → 2 D-mannose [endoplasmic reticulum] + KLMA_40337_OG_M1_M8 [endoplasmic reticulum]. KLMA_40337_OG_M1_ERNG_FLIV_NG_Mns1p_complex ER demanosylation I, no gene assigned.
- H2O[endoplasmic reticulum] + GTP [endoplasmic reticulum] + KLMA_40337_OG_M1_M8 [endoplasmic reticulum] → H+[endoplasmic reticulum] + GDP [endoplasmic reticulum] + phosphate [endoplasmic reticulum] + KLMA_40337_OG_M1_M8_COP_coated [endoplasmic reticulum]. KLMA_40337_OG_M1_M8_COPII_TransM_ERGL1B_sec_Sec12p_Sar1p_Sec23p_Sec24p_Bet1p_Bos1p_complex Pre budding complex forming for soluble proteins, no gene assigned.
- KLMA_40337_OG_M1_M8_COP_coated [endoplasmic reticulum] → KLMA 40337 OG M1 M8 COP coated [cytoplasm]. KLMA_40337_OG_M1_M8_COPII_common_ERGLA_Sec12p_Sar1p_Sec23p_Sec24p_Erv29p COPII formation, no gene assigned.
- H2O [cytoplasm] + GTP [cytoplasm] + KLMA 40337 OG M1 M8 COP coated [cytoplasm] → H+ [cytoplasm] + phosphate [cytoplasm] + GDP [cytoplasm] + KLMA 40337 OG M1 M8[Golgi] [Golgi]. KLMA_40337_OG_M1_M8_COPII_common_ERGLA_Ypt1p_Uso1p_bug1p_Bet3p_Bet5p_Trs20p_Trs23p_Trs31p_Trs33p COPII fusion, no gene assigned.
- 21 H2O[endoplasmic reticulum] + 21 ATP [endoplasmic reticulum] + KLMA_40337_OG_M1_M9 [endoplasmic reticulum] → 21 H+[endoplasmic reticulum] + 21 phosphate [endoplasmic reticulum] + 21 ADP [endoplasmic reticulum] + KLMA_40337_OG_M1_M9_misf [endoplasmic reticulum]. KLMA 40337 OG M1 M9 ERAD misfold sec Kar2p complex, no gene assigned.
- 2 H2O[endoplasmic reticulum] + KLMA_40337_OG_M1_M9_misf_G1 [endoplasmic reticulum] → 2 D-mannose [endoplasmic reticulum] + KLMA_40337_OG_M1_M9_misf_G2 [endoplasmic reticulum]. KLMA_40337_OG_M1_M9_ER demanosylation_s_ERAD3A_sec_Mns1p_complex, no gene assigned.
- 2 H2O[endoplasmic reticulum] + KLMA_40337_OG_M1_M9_misf_G2 [endoplasmic reticulum] → 2 D-mannose [endoplasmic reticulum] + KLMA_40337_OG_M1_M9_misf_G3 [endoplasmic reticulum]. KLMA_40337_OG_M1_M9_ERNG_FL_NG_Htm1p_Pdi1P complex ER demanosylation, no gene assigned.
- 210 H2O[endoplasmic reticulum] + 210 ATP [endoplasmic reticulum] + KLMA_40337_OG_M1_M9_misf2 [endoplasmic reticulum] → 210 H+[endoplasmic reticulum] + 210 phosphate [endoplasmic reticulum] + 210 ADP [endoplasmic reticulum] + KLMA_40337_OG_M1_M9_misfolding_acc [endoplasmic reticulum]. KLMA 40337 OG M1 M9 cycle accumulation sec acc kar2p complex, no gene assigned.
- 4 H2O[endoplasmic reticulum] + KLMA_40343_OG_M1_G3M9 [endoplasmic reticulum] → 4 D-glucose[endoplasmic reticulum] + KLMA_40343_OG_M1_G2M9 [endoplasmic reticulum]. KLMA_40343_OG_M1_ERNG_FLI_NG_Cwh41p_complex ER Glycan trimming I, no gene assigned.
- 4 H2O[endoplasmic reticulum] + KLMA_40343_OG_M1_G2M9 [endoplasmic reticulum] → 4 D-glucose[endoplasmic reticulum] + KLMA_40343_OG_M1_G1M9 [endoplasmic reticulum]. KLMA_40343_OG_M1_ERNG_FLII_NG_Rot2p_complex ER Glycan trimming II, no gene assigned.
- 4 H2O[endoplasmic reticulum] + KLMA_40343_OG_M1_G1M9 [endoplasmic reticulum] → 4 D-glucose[endoplasmic reticulum] + KLMA_40343_OG_M1_M9 [endoplasmic reticulum]. KLMA_40343_OG_M1_ERNG_FLIII_NG_Rot2p_complex ER Glycan trimming III, no gene assigned.
- 4 H2O[endoplasmic reticulum] + KLMA_40343_OG_M1_M9 [endoplasmic reticulum] → 4 D-mannose [endoplasmic reticulum] + KLMA_40343_OG_M1_M8 [endoplasmic reticulum]. KLMA_40343_OG_M1_ERNG_FLIV_NG_Mns1p_complex ER demanosylation I, no gene assigned.
- H2O[endoplasmic reticulum] + GTP [endoplasmic reticulum] + KLMA_40343_OG_M1_M8 [endoplasmic reticulum] → H+[endoplasmic reticulum] + GDP [endoplasmic reticulum] + phosphate [endoplasmic reticulum] + KLMA_40343_OG_M1_M8_COP_coated [endoplasmic reticulum]. KLMA_40343_OG_M1_M8_s_COPII_normal_ERGL1A_sec_Sec12p_Sar1p_Sec23p_Sec24p_Erv29p_Bet1p_Bos1p_complex Pre budding complex forming for soluble proteins, no gene assigned.